# Biosynthesis of cofactors - Dyadobacter fanqingshengii (part 2 of 2)
KEGG pathway dfq01240
Organism: Dyadobacter fanqingshengii (Prokaryotes > Bacteria > Bacteroidota > Dyadobacter)
Genes are placed on KEGG's reference pathway by orthology. The organism may not use every step.

[Pimeloyl-ACP biosynthesis, BioC-BioH pathway, malonyl-ACP => pimeloyl-ACP (module M00572, partly present)]
9. Enoylpimeloyl-[acp] methyl ester => Pimeloyl-[acyl-carrier protein] methyl ester. Enoylpimeloyl-[acp] methyl ester + NADPH + H+ <=> Pimeloyl-[acyl-carrier protein] methyl ester + NADP+ (R10122, EC 1.3.1.10). Catalysed by enoyl-[acyl-carrier protein] reductase I: NFI81_20365.
10. Pimeloyl-[acyl-carrier protein] methyl ester => Pimeloyl-[acyl-carrier protein]. Reaction R09725. No gene is listed for this step.

[Siroheme biosynthesis, glutamyl-tRNA => siroheme (module M00846, partly present)]
1. L-Glutamyl-tRNA(Glu) => (S)-4-Amino-5-oxopentanoate. Reaction R04109 (hemA), as in step 2 of module M00121.
2. (S)-4-Amino-5-oxopentanoate => 5-Aminolevulinate. Reaction R02272 (hemL, NFI81_15245), as in step 3 of module M00121.
3. 5-Aminolevulinate => Porphobilinogen. Reaction R00036 (hemB), as in step 4 of module M00121.
4. Porphobilinogen => Hydroxymethylbilane. Reaction R00084 (hemC), as in step 5 of module M00121.
5. Hydroxymethylbilane => Uroporphyrinogen III. Reaction R03165 (NFI81_23955), as in step 6 of module M00121.
6. Uroporphyrinogen III => Precorrin 2. 2 S-Adenosyl-L-methionine + Uroporphyrinogen III <=> 2 S-Adenosyl-L-homocysteine + Precorrin 2 (R03194, EC 2.1.1.107). Catalysed by uroporphyrin-III C-methyltransferase: cobA (NFI81_07885), cobA (NFI81_25400).
7. Precorrin 2 => Sirohydrochlorin. Precorrin 2 + NAD+ <=> Sirohydrochlorin + NADH + H+ (R03947, EC 1.3.1.76). Catalysed by precorrin-2 dehydrogenase: NFI81_14465.
8. Sirohydrochlorin => Siroheme. Reaction R02864. No gene is listed for this step.

[Thiamine biosynthesis, prokaryotes, AIR (+ DXP/tyrosine) => TMP/TPP (module M00127, partly present)]
1. Sulfur-carrier protein => Adenylyl-[sulfur-carrier protein]. Reaction R07459. No gene is listed for this step.
2. Adenylyl-[sulfur-carrier protein] => Thiocarboxy-[sulfur-carrier protein]. Reaction R07461. No gene is listed for this step.
3. New starting compound: L-Tyrosine => Iminoglycine. L-Tyrosine + S-Adenosyl-L-methionine + Reduced acceptor <=> Iminoglycine + 4-Cresol + 5'-Deoxyadenosine + L-Methionine + Acceptor (R10246, EC 4.1.99.19). Catalysed by 2-iminoacetate synthase: thiH (NFI81_09570).
4. 1-Deoxy-D-xylulose 5-phosphate + Iminoglycine + Thiocarboxy-[sulfur-carrier protein] => 2-[(2R,5Z)-2-Carboxy-4-methylthiazol-5(2H)-ylidene]ethyl phosphate. 1-Deoxy-D-xylulose 5-phosphate + Iminoglycine + Thiocarboxy-[sulfur-carrier protein] <=> 2-[(2R,5Z)-2-Carboxy-4-methylthiazol-5(2H)-ylidene]ethyl phosphate + Sulfur-carrier protein + 2 H2O (R10247, EC 2.8.1.10). Catalysed by thiazole synthase: NFI81_09565.
5. 2-[(2R,5Z)-2-Carboxy-4-methylthiazol-5(2H)-ylidene]ethyl phosphate => 2-(2-Carboxy-4-methylthiazol-5-yl)ethyl phosphate. Reaction R09977. No gene is listed for this step.
6. New starting compound: Aminoimidazole ribotide => 4-Amino-2-methyl-5-(phosphooxymethyl)pyrimidine. Aminoimidazole ribotide + S-Adenosyl-L-methionine <=> 4-Amino-2-methyl-5-(phosphooxymethyl)pyrimidine + 5'-Deoxyadenosine + L-Methionine + Formate + CO (R03472, EC 4.1.99.17). Catalysed by phosphomethylpyrimidine synthase: thiC (NFI81_09555).
7. 4-Amino-2-methyl-5-(phosphooxymethyl)pyrimidine => 4-Amino-5-hydroxymethyl-2-methylpyrimidine diphosphate. ATP + 4-Amino-2-methyl-5-(phosphooxymethyl)pyrimidine <=> ADP + 4-Amino-5-hydroxymethyl-2-methylpyrimidine diphosphate (R04509, EC 2.7.4.7). Catalysed by hydroxymethylpyrimidine/phosphomethylpyrimidine kinase: thiD (NFI81_14230).
8. 4-Amino-5-hydroxymethyl-2-methylpyrimidine diphosphate + 2-(2-Carboxy-4-methylthiazol-5-yl)ethyl phosphate => Thiamin monophosphate. 4-Amino-5-hydroxymethyl-2-methylpyrimidine diphosphate + 2-(2-Carboxy-4-methylthiazol-5-yl)ethyl phosphate <=> Thiamin monophosphate + Diphosphate + CO2 (R10712, EC 2.5.1.3). Catalysed by thiamine-phosphate pyrophosphorylase: NFI81_09560.
9. Thiamin monophosphate => Thiamin diphosphate. ATP + Thiamin monophosphate <=> ADP + Thiamin diphosphate (R00617, EC 2.7.4.16). Catalysed by thiamine-monophosphate kinase: thiL (NFI81_20615).

[De novo pyrimidine biosynthesis, glutamine (+ PRPP) => UMP (module M00051, partly present)]
1. L-Glutamine => Carbamoyl phosphate. 2 ATP + L-Glutamine + HCO3- + H2O <=> 2 ADP + Orthophosphate + L-Glutamate + Carbamoyl phosphate (R00575, EC 6.3.5.5). Catalysed by carbamoyl-phosphate synthase large subunit: carB (NFI81_09645); carbamoyl-phosphate synthase small subunit: carA (NFI81_16455).
2. Carbamoyl phosphate => N-Carbamoyl-L-aspartate. Carbamoyl phosphate + L-Aspartate <=> Orthophosphate + N-Carbamoyl-L-aspartate (R01397, EC 2.1.3.2). Catalysed by aspartate carbamoyltransferase catalytic subunit: NFI81_25220.
3. N-Carbamoyl-L-aspartate => (S)-Dihydroorotate. (S)-Dihydroorotate + H2O <=> N-Carbamoyl-L-aspartate (R01993, EC 3.5.2.3). Catalysed by dihydroorotase: NFI81_09475, NFI81_09530, NFI81_15975, NFI81_20140, NFI81_21965, NFI81_21970.
4. (S)-Dihydroorotate => Orotate. (S)-Dihydroorotate + Quinone <=> Orotate + Hydroquinone (R01868, EC 1.3.5.2). Catalysed by dihydroorotate dehydrogenase: NFI81_22660.
5. Orotate + 5-Phospho-alpha-D-ribose 1-diphosphate => Orotidine 5'-phosphate. Orotidine 5'-phosphate + Diphosphate <=> Orotate + 5-Phospho-alpha-D-ribose 1-diphosphate (R01870, EC 2.4.2.10). Catalysed by orotate phosphoribosyltransferase: pyrE (NFI81_01740).
6. Orotidine 5'-phosphate => UMP. Orotidine 5'-phosphate <=> UMP + CO2 (R00965, EC 4.1.1.23). Catalysed by orotidine-5'-phosphate decarboxylase: pyrF (NFI81_23705).

[Menaquinone biosynthesis, chorismate (+ polyprenyl-PP) => menaquinol (module M00116, partly present)]
1. Chorismate <=> Isochorismate. Reaction R01717. No gene is listed for this step.
2. Isochorismate => 2-Succinyl-5-enolpyruvyl-6-hydroxy-3-cyclohexene-1-carboxylate. Isochorismate + 2-Oxoglutarate <=> 2-Succinyl-5-enolpyruvyl-6-hydroxy-3-cyclohexene-1-carboxylate + CO2 (R08165, EC 2.2.1.9). Catalysed by 2-succinyl-5-enolpyruvyl-6-hydroxy-3-cyclohexene-1-carboxylate synthase: menD (NFI81_05775).
3. 2-Succinyl-5-enolpyruvyl-6-hydroxy-3-cyclohexene-1-carboxylate => (1R,6R)-6-Hydroxy-2-succinylcyclohexa-2,4-diene-1-carboxylate. Reaction R08166. No gene is listed for this step.
4. (1R,6R)-6-Hydroxy-2-succinylcyclohexa-2,4-diene-1-carboxylate => 2-Succinylbenzoate. Reaction R04031. No gene is listed for this step.
5. 2-Succinylbenzoate => 2-Succinylbenzoyl-CoA. ATP + 2-Succinylbenzoate + CoA <=> AMP + Diphosphate + 2-Succinylbenzoyl-CoA (R04030, EC 6.2.1.26). Catalysed by o-succinylbenzoate---CoA ligase: NFI81_07545.
6. 2-Succinylbenzoyl-CoA => 1,4-Dihydroxy-2-naphthoyl-CoA. 2-Succinylbenzoyl-CoA <=> 1,4-Dihydroxy-2-naphthoyl-CoA + H2O (R07263, EC 4.1.3.36). Catalysed by naphthoate synthase: menB (NFI81_07550).
7. 1,4-Dihydroxy-2-naphthoyl-CoA => 1,4-Dihydroxy-2-naphthoate. 1,4-Dihydroxy-2-naphthoyl-CoA + H2O <=> 1,4-Dihydroxy-2-naphthoate + CoA (R07262, EC 3.1.2.28). Catalysed by 1,4-dihydroxy-2-naphthoyl-CoA hydrolase: NFI81_12750.
8. 1,4-Dihydroxy-2-naphthoate + all-trans-Polyprenyl diphosphate => Demethylmenaquinol. all-trans-Polyprenyl diphosphate + 1,4-Dihydroxy-2-naphthoate <=> Demethylmenaquinol + Diphosphate + CO2 (R10757, EC 2.5.1.74). Catalysed by 1,4-dihydroxy-2-naphthoate polyprenyltransferase: NFI81_25085.
9. Demethylmenaquinol => Menaquinol. Demethylmenaquinol + S-Adenosyl-L-methionine <=> Menaquinol + S-Adenosyl-L-homocysteine (R09736, EC 2.1.1.163). Catalysed by demethylmenaquinone methyltransferase / 2-methoxy-6-polyprenyl-1,4-benzoquinol methylase: ubiE (NFI81_18310).

[Ascorbate biosynthesis, animals, glucose-1P => ascorbate (module M00129, partly present)]
1. D-Glucose 1-phosphate => UDP-glucose. UTP + D-Glucose 1-phosphate <=> Diphosphate + UDP-glucose (R00289, EC 2.7.7.9). Catalysed by UTP--glucose-1-phosphate uridylyltransferase: galU (NFI81_15180).
2. UDP-glucose => UDP-glucuronate. UDP-glucose + H2O + 2 NAD+ <=> UDP-glucuronate + 2 NADH + 2 H+ (R00286, EC 1.1.1.22). Catalysed by UDPglucose 6-dehydrogenase: NFI81_23540.
3. UDP-glucuronate => beta-D-Glucuronoside. Reaction R01383. No gene is listed for this step.
4. beta-D-Glucuronoside => D-Glucuronate. H2O + beta-D-Glucuronoside <=> D-Glucuronate + Alcohol (R01478, EC 3.2.1.31). Catalysed by beta-glucuronidase: NFI81_25450.
5. D-Glucuronate => L-Gulonate. Reaction R01481. No gene is listed for this step.
6. L-Gulonate => L-Gulono-1,4-lactone. L-Gulono-1,4-lactone + H2O <=> L-Gulonate (R02933, EC 3.1.1.17). Catalysed by gluconolactonase: NFI81_09420, NFI81_14620.
7. L-Gulono-1,4-lactone => Ascorbate. Reaction R03184 then R00647 or R10053. No gene is listed for this step.

[Coenzyme M biosynthesis (module M00358, partly present)]
1. Phosphoenolpyruvate => (2R)-O-Phospho-3-sulfolactate. (2R)-O-Phospho-3-sulfolactate <=> Sulfite + Phosphoenolpyruvate (R07476, EC 4.4.1.19). Catalysed by phosphosulfolactate synthase: NFI81_16085.
2. (2R)-O-Phospho-3-sulfolactate => (2R)-3-Sulfolactate. (2R)-O-Phospho-3-sulfolactate + H2O <=> (2R)-3-Sulfolactate + Orthophosphate (R05789, EC 3.1.3.71). Catalysed by 2-phosphosulfolactate phosphatase: NFI81_15600.
3. (2R)-3-Sulfolactate => 3-Sulfopyruvate. (2R)-3-Sulfolactate + NAD+ <=> 3-Sulfopyruvate + NADH + H+ (R07136, EC 1.1.1.337). Catalysed by L-2-hydroxycarboxylate dehydrogenase (NAD+): NFI81_13340.
4. 3-Sulfopyruvate => Sulfoacetaldehyde. Reaction R05774. No gene is listed for this step.
5. Sulfoacetaldehyde => Coenzyme M. Reaction R09153. No gene is listed for this step.

[C1-unit interconversion, prokaryotes (module M00140, partly present)]
1. Tetrahydrofolate => 5,10-Methylenetetrahydrofolate. 5,10-Methylenetetrahydrofolate + Glycine + H2O <=> Tetrahydrofolate + L-Serine (R00945, EC 2.1.2.1). Catalysed by glycine hydroxymethyltransferase: NFI81_19590.
2. 5,10-Methylenetetrahydrofolate <=> 5,10-Methenyltetrahydrofolate. 5,10-Methylenetetrahydrofolate + NADP+ <=> 5,10-Methenyltetrahydrofolate + NADPH (R01220, EC 1.5.1.5). Catalysed by methylenetetrahydrofolate dehydrogenase (NADP+) / methenyltetrahydrofolate cyclohydrolase: NFI81_07530.
3. 5,10-Methenyltetrahydrofolate <=> 10-Formyltetrahydrofolate. 5,10-Methenyltetrahydrofolate + H2O <=> 10-Formyltetrahydrofolate + H+ (R01655, EC 3.5.4.9). Catalysed by methylenetetrahydrofolate dehydrogenase (NADP+) / methenyltetrahydrofolate cyclohydrolase: NFI81_07530.
4. 10-Formyltetrahydrofolate => Tetrahydrofolate. Reaction R00943. No gene is listed for this step.

[Further reactions]
  Cobyrinate => Cob(II)yrinate a,c diamide. Cobyrinate + 2 L-Glutamine + 2 ATP + 2 H2O <=> Cob(II)yrinate a,c diamide + 2 L-Glutamate + 2 ADP + 2 Orthophosphate (R05815, EC 6.3.5.11). Catalysed by cobyrinic acid a,c-diamide synthase: NFI81_08290.
  Hydrogenobyrinate => Hydrogenobyrinate a,c diamide. Hydrogenobyrinate + 2 L-Glutamine + 2 ATP + 2 H2O <=> Hydrogenobyrinate a,c diamide + 2 Orthophosphate + 2 L-Glutamate + 2 ADP (R05224, EC 6.3.5.9). Catalysed by cobyrinic acid a,c-diamide synthase: NFI81_08290.
  Hydrogenobyrinate a,c diamide => Cob(II)yrinate a,c diamide. Hydrogenobyrinate a,c diamide + Cobalt ion + ATP + H2O <=> Cob(II)yrinate a,c diamide + Orthophosphate + ADP + H+ (R05227, EC 6.6.1.2). Catalysed by cobaltochelatase CobN: cobN (NFI81_08285).
  2-Methoxy-6-all-trans-polyprenyl-1,4-benzoquinol => 5-Methoxy-2-methyl-3-(all-trans-polyprenyl)benzene-1,4-diol. S-Adenosyl-L-methionine + 2-Methoxy-6-all-trans-polyprenyl-1,4-benzoquinol <=> S-Adenosyl-L-homocysteine + 5-Methoxy-2-methyl-3-(all-trans-polyprenyl)benzene-1,4-diol (R09737, EC 2.1.1.201). Catalysed by demethylmenaquinone methyltransferase / 2-methoxy-6-polyprenyl-1,4-benzoquinol methylase: ubiE.
  Coproporphyrin III => Fe-coproporphyrin III. Fe-coproporphyrin III + 2 H+ <=> Coproporphyrin III + Fe2+ (R11329, EC 4.99.1.9). Catalysed by protoporphyrin/coproporphyrin ferrochelatase: hemH.
  2-Oxo-3-hydroxy-4-phosphobutanoate <=> O-Phospho-4-hydroxy-L-threonine. O-Phospho-4-hydroxy-L-threonine + 2-Oxoglutarate <=> 2-Oxo-3-hydroxy-4-phosphobutanoate + L-Glutamate (R05085, EC 2.6.1.52). Catalysed by phosphoserine aminotransferase: NFI81_14910.
  3-Amino-2-oxopropyl phosphate => Pyridoxine phosphate. 3-Amino-2-oxopropyl phosphate + 1-Deoxy-D-xylulose 5-phosphate <=> Pyridoxine phosphate + Orthophosphate + 2 H2O (R05838, EC 2.6.99.2). Catalysed by pyridoxine 5-phosphate synthase: NFI81_14745.
  Pyridoxine phosphate => Pyridoxal phosphate. Pyridoxine phosphate + Oxygen <=> Hydrogen peroxide + Pyridoxal phosphate (R00278, EC 1.4.3.5). Catalysed by pyridoxamine 5'-phosphate oxidase: pdxH (NFI81_06535).
  Thiamin monophosphate => Thiamine. Thiamin monophosphate + H2O <=> Thiamine + Orthophosphate (R02135, EC 3.1.3.1). Catalysed by alkaline phosphatase: NFI81_03165.
  Thiamine => Thiamin diphosphate. ATP + Thiamine <=> AMP + Thiamin diphosphate (R00619, EC 2.7.6.2). Catalysed by thiamine pyrophosphokinase: NFI81_16065.
  Pimeloyl-[acyl-carrier protein] => 8-Amino-7-oxononanoate. Pimeloyl-[acyl-carrier protein] + L-Alanine <=> 8-Amino-7-oxononanoate + Acyl-carrier protein + CO2 (R10124, EC 2.3.1.47). Catalysed by 8-amino-7-oxononanoate synthase: NFI81_19185, NFI81_25730.
  Pimeloyl-CoA => 8-Amino-7-oxononanoate. Pimeloyl-CoA + L-Alanine <=> 8-Amino-7-oxononanoate + CoA + CO2 (R03210, EC 2.3.1.47). Catalysed by 8-amino-7-oxononanoate synthase: NFI81_19185, NFI81_25730.
  Long-chain acyl-[acyl-carrier protein] => Pimeloyl-[acyl-carrier protein]. Long-chain acyl-[acyl-carrier protein] + 2 Reduced flavodoxin + 3 Oxygen <=> Pimeloyl-[acyl-carrier protein] + n-Alkanal + 2 Oxidized flavodoxin + 3 H2O (R10123, EC 1.14.14.46). Catalysed by pimeloyl-[acyl-carrier protein] synthase: NFI81_21555.
  GTP => (8S)-3',8-Cyclo-7,8-dihydroguanosine 5'-triphosphate. GTP + S-Adenosyl-L-methionine + Reduced acceptor <=> (8S)-3',8-Cyclo-7,8-dihydroguanosine 5'-triphosphate + 5'-Deoxyadenosine + L-Methionine + Acceptor (R09394, EC 4.1.99.22). Catalysed by GTP 3',8-cyclase: moaA (NFI81_23290).
  Precursor Z => Molybdopterin. Precursor Z + 2 Thiocarboxy-[sulfur-carrier protein] <=> Molybdopterin + 2 Sulfur-carrier protein (R09395, EC 2.8.1.12). Catalysed by molybdopterin synthase catalytic subunit: NFI81_23280.
  Adenylated molybdopterin => Molybdoenzyme molybdenum cofactor. Adenylated molybdopterin + Molybdate <=> Molybdoenzyme molybdenum cofactor + AMP + H2O (R09735, EC 2.10.1.1). Catalysed by molybdopterin molybdotransferase: NFI81_23270.
  Chorismate => 4-Amino-4-deoxychorismate. Chorismate + L-Glutamine <=> 4-Amino-4-deoxychorismate + L-Glutamate (R01716, EC 2.6.1.85). Catalysed by para-aminobenzoate synthetase component I: NFI81_21715.
  4-Amino-4-deoxychorismate => 4-Aminobenzoate. 4-Amino-4-deoxychorismate <=> 4-Aminobenzoate + Pyruvate (R05553, EC 4.1.3.38). Catalysed by 4-amino-4-deoxychorismate lyase: NFI81_21710.
  Phylloquinone => Phylloquinol. Phylloquinone + NADH + H+ <=> Phylloquinol + NAD+ (R03816, EC 1.6.5.2). Catalysed by NAD(P)H dehydrogenase (quinone): NFI81_12140; NAD(P)H dehydrogenase (quinone): NFI81_08770.
  Heme => Heme O. Heme + H2O + trans,trans-Farnesyl diphosphate <=> Heme O + Diphosphate (R07411, EC 2.5.1.141). Catalysed by heme o synthase: cyoE (NFI81_21125).
  Heme O => Heme A. Heme O + H2O + 2 Acceptor <=> Heme A + 2 Reduced acceptor (R07412, EC 1.17.99.9). Catalysed by heme a synthase: NFI81_21120.
  GTP => 7,8-Dihydroneopterin 3'-triphosphate. GTP + H2O <=> 7,8-Dihydroneopterin 3'-triphosphate + Formate (R00424, EC 3.5.4.16). Catalysed by GTP cyclohydrolase IA: folE.
  7,8-Dihydroneopterin 3'-triphosphate => 6-Pyruvoyltetrahydropterin. 7,8-Dihydroneopterin 3'-triphosphate <=> 6-Pyruvoyltetrahydropterin + Triphosphate (R04286, EC 4.2.3.12). Catalysed by 6-pyruvoyltetrahydropterin/6-carboxytetrahydropterin synthase: NFI81_06975, NFI81_25655.
  4-Methyl-5-(2-phosphooxyethyl)thiazole + 4-Amino-5-hydroxymethyl-2-methylpyrimidine diphosphate => Thiamin monophosphate. 4-Amino-5-hydroxymethyl-2-methylpyrimidine diphosphate + 4-Methyl-5-(2-phosphooxyethyl)thiazole <=> Diphosphate + Thiamin monophosphate (R03223, EC 2.5.1.3). Catalysed by thiamine-phosphate pyrophosphorylase: NFI81_09560.
  Menaquinone => Menaquinol. Menaquinone + H+ + NADH <=> Menaquinol + NAD+ (R02964, EC 1.6.5.2). Catalysed by NAD(P)H dehydrogenase (quinone): NFI81_12140; NAD(P)H dehydrogenase (quinone): NFI81_08770.
  NAD+ => NADP+. ATP + NAD+ <=> ADP + NADP+ (R00104, EC 2.7.1.23). Catalysed by NAD+ kinase: NFI81_19175.
  Dihydrofolate <=> Folate. Dihydrofolate + NAD+ <=> Folate + NADH + H+ (R02235, EC 1.5.1.3). Catalysed by dihydrofolate reductase: NFI81_14295, NFI81_17010.
  Folate => Tetrahydrofolate. Tetrahydrofolate + 2 NAD+ <=> Folate + 2 NADH + 2 H+ (R00937, EC 1.5.1.3). Catalysed by dihydrofolate reductase: NFI81_14295, NFI81_17010.
  Tetrahydrofolate <=> THF-L-glutamate. ATP + Tetrahydrofolate + L-Glutamate <=> ADP + Orthophosphate + THF-L-glutamate (R00942, EC 6.3.2.17). Catalysed by dihydrofolate synthase / folylpolyglutamate synthase: NFI81_05810.
  Folate => Tetrahydrofolate. Tetrahydrofolate + 2 NADP+ <=> Folate + 2 NADPH + 2 H+ (R00940, EC 1.5.1.3). Catalysed by dihydrofolate reductase: NFI81_14295, NFI81_17010.
  Dihydrofolate <=> Folate. Dihydrofolate + NADP+ <=> Folate + NADPH + H+ (R02236, EC 1.5.1.3). Catalysed by dihydrofolate reductase: NFI81_14295, NFI81_17010.
  4-Amino-5-hydroxymethyl-2-methylpyrimidine => 4-Amino-2-methyl-5-(phosphooxymethyl)pyrimidine. ATP + 4-Amino-5-hydroxymethyl-2-methylpyrimidine <=> ADP + 4-Amino-2-methyl-5-(phosphooxymethyl)pyrimidine (R03471, EC 2.7.1.49). Catalysed by hydroxymethylpyrimidine/phosphomethylpyrimidine kinase: thiD.
  Enzyme N6-(dihydrolipoyl)lysine <=> Enzyme N6-(lipoyl)lysine. Enzyme N6-(dihydrolipoyl)lysine + NAD+ <=> Enzyme N6-(lipoyl)lysine + NADH + H+ (R07618, EC 1.8.1.4). Catalysed by dihydrolipoyl dehydrogenase: lpdA (NFI81_18495).
  L-Methionine => S-Adenosyl-L-methionine. Orthophosphate + Diphosphate + S-Adenosyl-L-methionine <=> ATP + L-Methionine + H2O (R00177, EC 2.5.1.6). Catalysed by S-adenosylmethionine synthetase: metK (NFI81_22595).
  Nicotinate => Nicotinate D-ribonucleotide. Nicotinate D-ribonucleotide + Diphosphate + ADP + Orthophosphate <=> Nicotinate + 5-Phospho-alpha-D-ribose 1-diphosphate + ATP + H2O + H+ (R01724, EC 6.3.4.21). Catalysed by nicotinate phosphoribosyltransferase: NFI81_13800.
  Cob(I)alamin => Cobamide coenzyme. ATP + Cob(I)alamin <=> Triphosphate + Cobamide coenzyme (R01492, EC 2.5.1.17). Catalysed by cob(I)alamin adenosyltransferase: NFI81_22180.
  L-Cysteine => [Enzyme]-S-sulfanylcysteine. [Enzyme]-cysteine + L-Cysteine <=> [Enzyme]-S-sulfanylcysteine + L-Alanine (R07460, EC 2.8.1.7). Catalysed by cysteine desulfurase: NFI81_02180, NFI81_12540, NFI81_16220.
  7,8-Dihydrobiopterin => Tetrahydrobiopterin. Tetrahydrobiopterin + NADP+ <=> 7,8-Dihydrobiopterin + NADPH + H+ (R11765, EC 1.5.1.3). Catalysed by dihydrofolate reductase: NFI81_14295, NFI81_17010.
  THF-polyglutamate <=> THF-polyglutamate. ATP + THF-polyglutamate(n) + L-Glutamate <=> ADP + Orthophosphate + THF-polyglutamate(n+1) (R04241, EC 6.3.2.17). Catalysed by dihydrofolate synthase / folylpolyglutamate synthase: NFI81_05810.

[Modules complete in this genome]
  Tetrahydrofolate biosynthesis, GTP => THF (M00126)
  Adenine ribonucleotide biosynthesis, IMP => ADP,ATP (M00049)
  Pyrimidine ribonucleotide biosynthesis, UMP => UDP/UTP,CDP/CTP (M00052)
  NAD biosynthesis, aspartate => quinolinate => NAD (M00115)
  Pantothenate biosynthesis, valine/L-aspartate => pantothenate (M00119)
  Coenzyme A biosynthesis, pantothenate => CoA (M00120)
  Heme biosynthesis, plants and bacteria, glutamate => heme (M00121)
  Cobalamin biosynthesis, cobyrinate a,c-diamide => cobalamin (M00122)
  Lipoic acid biosynthesis, plants and bacteria, octanoyl-ACP => dihydrolipoyl-E2/H (M00881)
